Methionine and cysteine metabolism in Staphylococcus aureus subsp aureus 21193
Subsystem of AGORA2 Staphylococcus aureus subsp aureus 21193, a genome-scale metabolic model of Staphylococcus aureus subsp aureus 21193, version 2.01. It holds 19 reactions and 20 genes.

1. Methyltransferase, EC 2.1.1.-
   5 Methyltetrahydropteroyltri L glutamate + S-Adenosyl-L-homocysteine + H+ <-> S-Adenosyl-L-methionine + Tetrahydropteroyltri L glutamate  (cytosol)
   Genes: SA21193_RS07155

2. S-adenosylhomocysteine nucleosidase reversible, EC 3.2.2.9
   S-Adenosyl-L-homocysteine + H2O <-> Adenine + S-Ribosyl-L-homocysteine  (cytosol)
   Genes: SA21193_RS05300 and SA21193_RS05300

3. S-ribosylhomocysteine cleavage enzyme, EC 4.4.1.21
   S-Ribosyl-L-homocysteine -> 4,5-dihydroxy-2,3-pentanedione + L-homocysteine  (cytosol)
   Genes: SA21193_RS15645

4. Cystathionine Beta-Synthase, EC 4.2.1.22
   L-homocysteine + L-serine -> L-cystathionine + H2O  (cytosol)
   Genes: 904726.3.1311_5.peg or 904726.3.1434_8.peg

5. Cystathionine G-Lyase, EC 4.4.1.1
   L-cystathionine + H2O -> 2-Oxobutanoate + L-cysteine + Ammonium  (cytosol)
   Genes: SA21193_RS11095

6. O-succinylhomoserine lyase (elimination), reversible, EC 4.2.99.9
   H2O + O-Succinyl-L-homoserine <-> 2-Oxobutanoate + H+ + Ammonium + Succinate  (cytosol)
   Genes: SA21193_RS07140

7. O-succinylhomoserine lyase reversible, EC 4.2.99.9
   L-cysteine + O-Succinyl-L-homoserine <-> L-cystathionine + H+ + Succinate  (cytosol)
   Genes: SA21193_RS07140

8. cystathionine b-lyase, EC 4.4.1.8
   L-cystathionine + H2O -> L-homocysteine + Ammonium + Pyruvate  (cytosol)
   Genes: SA21193_RS07145

9. Methionine Synthase, EC 2.1.1.13
   5-Methyltetrahydrofolate + L-homocysteine -> H+ + L-methionine + 5,6,7,8-Tetrahydrofolate  (cytosol)

10. Methionine Adenosyltransferase, EC 2.5.1.6
   ATP + H2O + L-methionine -> S-Adenosyl-L-methionine + phosphate + Diphosphate  (cytosol)
   Genes: SA21193_RS06235

11. L-methionine-S-oxide reductase, reversible, EC 1.8.4.13, 1.8.4.14
   L-Methionine Sulfoxide + Reduced thioredoxin <-> H2O + L-methionine + Oxidized thioredoxin  (cytosol)
   Genes: SA21193_RS05025 or SA21193_RS08940

12. cysteine synthase (Thiosulfate), EC 2.5.1.47
   O-Acetyl-L-serine + Reduced thioredoxin + thiosulfate(2-) <-> Acetate + L-cysteine + H+ + Sulfite + Oxidized thioredoxin  (cytosol)
   Genes: SA21193_RS10455 or SA21193_RS08400

13. Cysteine Desulfhydrase, EC 4.4.1.1
   L-cysteine + H2O -> Hydrogen sulfide + Ammonium + Pyruvate  (cytosol)
   Genes: SA21193_RS11095 or SA21193_RS07145

14. cysteine synthase, EC 2.5.1.47
   O-Acetyl-L-serine + Hydrogen sulfide -> Acetate + L-cysteine + H+  (cytosol)
   Genes: 904726.3.1311_5.peg or 904726.3.1434_8.peg

15. O-Acetyl-L-homoserine succinate-lyase (adding cysteine), EC 2.5.1.48
   O-Acetyl-L-homoserine + L-cysteine -> Acetate + L-cystathionine + H+  (cytosol)
   Genes: 904726.3.670.peg

16. 5 methyltetrahydropteroyltriglutamate homocysteine S methyltransferase, EC 2.1.1.14
   5 Methyltetrahydropteroyltri L glutamate + L-homocysteine -> L-methionine + Tetrahydropteroyltri L glutamate  (cytosol)
   Genes: 904726.3.673_18.peg

17. homoserine O-trans-acetylase, EC 2.3.1.31
   Acetyl-CoA + L-homoserine <-> O-Acetyl-L-homoserine + CoA  (cytosol)
   Genes: 904726.3.966.peg

18. Serine acetyltransferase (EC 2.3.1.30)
   Acetyl-CoA + L-serine -> O-Acetyl-L-serine + CoA  (cytosol)
   Genes: 904726.3.1096_1.peg or 904726.3.253_3.peg

19. L-Serine Ammonia-Lyase Ec:4.3.1.17
   L-serine -> Ammonium + Pyruvate  (cytosol)
   Genes: SA21193_RS13395 and SA21193_RS13400

Genes: SA21193_RS07155, SA21193_RS05300, SA21193_RS11095, SA21193_RS07145, 904726.3.1311_5.peg, 904726.3.1434_8.peg, SA21193_RS10455, SA21193_RS08400, 904726.3.966.peg, SA21193_RS06235, 904726.3.670.peg, SA21193_RS05025, SA21193_RS08940, 904726.3.673_18.peg, SA21193_RS15645, 904726.3.1096_1.peg, 904726.3.253_3.peg, SA21193_RS07140, SA21193_RS13395, SA21193_RS13400